D-Glutamine and D-glutamate metabolism in Lactobacillus delbrueckii subsp. delbrueckii DSM 20074 = JCM 1012
Subsystem of Lactobacillus delbrueckii subsp. delbrueckii DSM 20074 = JCM 1012 (Tjmoutinho/Lactobacillus), a genome-scale metabolic model of Lactobacillus delbrueckii subsp. delbrueckii DSM 20074 = JCM 1012. It holds 3 reactions and 3 genes.
The model file names no subsystems; reactions are grouped by the subsystem or pathway that their identifiers have in BiGG, VMH, KEGG or MetaCyc, so a group may be only a fragment of its pathway.

- L-Glutamate <-> D-Glutamate in the cytosol. glutamate racemase (EC 5.1.1.3), encoded by 1423823_._3_._peg_._216 or 1423823_._3_._peg_._836.
- ATP + D-Glutamate + UDP-N-acetylmuramoyl-L-alanine -> ADP + Phosphate + H+ + UDP-N-acetylmuramoyl-L-alanyl-D-glutamate in the cytosol. UDP-N-acetylmuramoyl-L-alanine:D-glutamate ligase(ADP-forming) (EC 6.3.2.9), encoded by 1423823_._3_._peg_._635.
- ATP + L-Alanine + UDP-MurNAc -> ADP + Phosphate + H+ + UDP-N-acetylmuramoyl-L-alanine in the cytosol. UDP-N-acetylmuramate:L-alanine ligase (ADP-forming) (EC 6.3.2.8), no gene assigned.

Genes: 1423823_._3_._peg_._635, 1423823_._3_._peg_._216, 1423823_._3_._peg_._836